One subsystem of 378_genome (pavan-kumar-s/community_modelling), a genome-scale metabolic model of an organism or community that the file does not name: 3 reactions and 7 genes.

- H+ + Malonyl-CoA -> CO2 + Acetyl-CoA in the cytosol. malonyl-CoA carboxy-lyase (acetyl-CoA-forming) (EC 4.1.1.9), encoded by NODE_2_464042_465610. KEGG R00233; MetaNetX MNXR101412.
- Methylmalonyl-CoA -> CO2 + Propionyl-CoA in the cytosol. Methylmalonyl-CoA carboxy-lyase (EC 4.1.1.9), encoded by NODE_2_464042_465610. KEGG R05373; MetaNetX MNXR109524.
- H+ + L-methylmalonyl-CoA -> CO2 + Propionyl-CoA in the cytosol. methylmalonyl-CoA carboxy-lyase (EC 7.2.4.3, 4.1.1.41), encoded by ((NODE_1_1781220_1779679 or NODE_1_392532_394076 or NODE_3_69938_71488 or NODE_3_693279_691801) and (NODE_2_345977_347140 or NODE_3_72903_74015)) or NODE_2_464042_465610.

Genes: NODE_2_464042_465610, NODE_1_1781220_1779679, NODE_1_392532_394076, NODE_3_69938_71488, NODE_3_693279_691801, NODE_2_345977_347140, NODE_3_72903_74015

Subsystem: tetracenomycin C biosynthesis